One subsystem of SRR9220559.asm1 (Gibbons-Lab/2021_microbiome_course_data), a genome-scale metabolic model of an organism or community that the file does not name: 17 reactions and 21 genes.
The model file names no subsystems; reactions are grouped by the subsystem or pathway that their identifiers have in BiGG, VMH, KEGG or MetaCyc, so a group may be only a fragment of its pathway.

- 2-Amino-4-hydroxy-6-(erythro-1,2,3-trihydroxypropyl)dihydropteridine triphosphate + 3 H2O => Dihydroneopterin + 2 H+ + 3 Phosphate in the cytosol. Alkaline phosphatase  Dihydroneopterin (EC 3.1.3.1), encoded by k141_145_105 or k141_40_11.
- Folate + Nicotinamide adenine dinucleotide phosphate - reduced + H+ => 7,8-Dihydrofolate + Nicotinamide adenine dinucleotide phosphate in the cytosol. Folate reductase (EC 1.5.1.3), encoded by k141_32_88.
- Glycolaldehyde + H2O + Nicotinamide adenine dinucleotide => Glycolate + 2 H+ + Nicotinamide adenine dinucleotide - reduced in the cytosol. Glycolaldehyde dehydrogenase (EC 1.2.1.21), encoded by k141_128_75 or k141_156_6 or k141_199_13 or k141_201_51 or k141_30_30 or k141_62_31.
- 2 Amino 4 hydroxy 6 hydroxymethyl 7 8 dihydropteridine + ATP => 2 Amino 4 hydroxy 6 hydroxymethyl 7 8 dihydropteridine diphosphate + AMP + H+ in the cytosol. 2-amino-4-hydroxy-6-hydroxymethyldihydropteridine diphosphokinase, encoded by k141_57_41 or k141_75_6.
- 2 Amino 4 hydroxy 6 hydroxymethyl 7 8 dihydropteridine diphosphate + 4-Aminobenzoate => Dihydropteroate + Diphosphate in the cytosol. Dihydropteroate synthase (EC 2.5.1.15), encoded by k141_57_41.
- 5-Formyltetrahydrofolate + H+ => H2O + 5,10-Methenyltetrahydrofolate in the cytosol. Aminomethyltransferase (EC 2.1.2.10), encoded by k141_141_42 or k141_141_48.
- H2O + 5,10-Methenyltetrahydrofolate <=> 10-Formyltetrahydrofolate + H+ in the cytosol. Methenyltetrahydrofolate cyclohydrolase (EC 1.5.1.15, 3.5.4.9), encoded by k141_155_25.
- 10-Formyltetrahydrofolate + H2O => Formate + H+ + 5,6,7,8-Tetrahydrofolate in the cytosol. Formyltetrahydrofolate deformylase (EC 3.5.1.10), encoded by k141_10_1.
- ATP + Formate + 5,6,7,8-Tetrahydrofolate => 10-Formyltetrahydrofolate + ADP + Phosphate in the cytosol. Formate-tetrahydrofolate ligase (EC 6.3.4.3), encoded by k141_155_25.
- Glycine + Nicotinamide adenine dinucleotide + 5,6,7,8-Tetrahydrofolate => CO2 + 5,10-Methylenetetrahydrofolate + Nicotinamide adenine dinucleotide - reduced + Ammonium in the cytosol. Glycine Cleavage System (EC 1.4.4.2, 1.8.1.4, 2.1.2.10), encoded by k141_141_41 or (k141_141_40 and k141_141_41 and k141_141_42 and k141_32_24).
- 5,10-Methylenetetrahydrofolate + Nicotinamide adenine dinucleotide phosphate <=> 5,10-Methenyltetrahydrofolate + Nicotinamide adenine dinucleotide phosphate - reduced in the cytosol. Methylenetetrahydrofolate dehydrogenase (NADP) (EC 1.5.1.5), encoded by k141_155_25.
- H2O + 5,10-Methenyltetrahydrofolate => 10-Formyltetrahydrofolate + H+ in the cytosol. Methenyltetrahydrofolate cyclohydrolase (EC 1.5.1.15, 3.5.4.9), encoded by k141_155_25.
- H2O + 5,10-Methenyltetrahydrofolate => 5-Formyltetrahydrofolate + H+ in the cytosol. Tetrahydrofolate aminomethyltransferase (EC 2.1.2.10), encoded by k141_99_72.
- 5-Formyltetrahydrofolate + ATP => ADP + 5,10-Methenyltetrahydrofolate + Phosphate in the cytosol. 5 formethyltetrahydrofolate cyclo ligase (EC 6.3.3.2), encoded by k141_141_48.
- 5,10-Methylenetetrahydrofolate + Nicotinamide adenine dinucleotide => 5,10-Methenyltetrahydrofolate + Nicotinamide adenine dinucleotide - reduced in the cytosol. Methylenetetrahydrofolate dehydrogenase  NAD (EC 1.5.1.15), encoded by k141_155_25.
- 2 H+ + 5,10-Methylenetetrahydrofolate + Nicotinamide adenine dinucleotide - reduced => 5-Methyltetrahydrofolate + Nicotinamide adenine dinucleotide in the cytosol. 5,10-methylenetetrahydrofolate reductase (NADH) (EC 1.5.1.20), encoded by k141_137_27.
- 2 H+ + 5,10-Methylenetetrahydrofolate + Nicotinamide adenine dinucleotide phosphate - reduced => 5-Methyltetrahydrofolate + Nicotinamide adenine dinucleotide phosphate in the cytosol. 5 10 methylenetetrahydrofolatereductase  NADPH (EC 1.5.1.20), encoded by k141_137_27 or k141_180_9.

Genes: k141_145_105, k141_40_11, k141_57_41, k141_32_88, k141_141_42, k141_141_48, k141_10_1, k141_155_25, k141_128_75, k141_156_6, k141_199_13, k141_201_51, k141_30_30, k141_62_31, k141_141_41, k141_141_40, k141_32_24, k141_75_6, k141_137_27, k141_180_9, k141_99_72

Subsystem: Folate Metabolism